AGORA2 Carnobacterium maltaricum LMA28: Inositol phosphate metabolism
Organism: Carnobacterium maltaricum LMA28
6 reactions and 7 genes.
Reactions are grouped by the subsystem they have in other AGORA2 strains.

reaction | equation | compartment | EC | gene rule | PMID
inositol 2 dehydrogenase | myo-inositol + NAD+ => 2-Inosose + H+ + NADH | cytoplasm | 1.1.1.18 | BN424_RS03245 or BN424_RS10855 | -
2-Inosose dehydratase | 2-Inosose => D-2,3-Diketo 4-deoxy-epi-inositol + H2O | cytoplasm | 4.2.1.44 | BN424_RS03230 or BN424_RS10850 | -
D-2,3-Diketo 4-deoxy-epi-inositol dehydratase | D-2,3-Diketo 4-deoxy-epi-inositol + H2O => 2-deoxy-5-keto-D-gluconic acid + H+ | cytoplasm | 3.7.1 | BN424_RS10860 | -
5-deoxy-glucuronate isomerase (EC 5.3.1.-) | 5-Deoxy glucuronic acid <=> 2-deoxy-5-keto-D-gluconic acid | cytoplasm | 5.3.1.30 | BN424_RS10870 | -
2-Deoxy-5-Keto-D-gluconate kinase | ATP + 2-deoxy-5-keto-D-gluconic acid => ADP + 6-phosphonato-5-dehydro-2-deoxy-D-gluconate(3-) + H+ | cytoplasm | 2.7.1.92 | BN424_RS10870 and BN424_RS10865 | -
D-2,3-Dikety 4-deoxy-epi-inisitol dehydratase | D-2,3-Diketo 4-deoxy-epi-inositol + H2O => 5-Deoxy glucuronic acid + H+ | cytoplasm | 3.7.1.22 | BN424_RS10860 | -

Genes: BN424_RS03230, BN424_RS10850, BN424_RS10870, BN424_RS10865, BN424_RS10860, BN424_RS03245, BN424_RS10855